One subsystem of Path2Models BMID000000141745, a genome-scale metabolic model of Microcystis aeruginosa (strain NIES-843): 25 reactions and 42 genes.
The model assigns no subsystems; reactions are grouped by the KEGG pathway of their KEGG reaction, so a group may be only a fragment of its pathway. Arrows are two-way because the pipeline did not curate directions.

- H2O + cis-aconitate(3-) <-> isocitrate(3-) in the intracellular. isocitrate hydro-lyase (cis-aconitate-forming) (EC 4.2.1.3), encoded by MAE_61240.
- H2O + cis-aconitate(3-) <-> citrate in the intracellular. citrate hydro-lyase (cis-aconitate-forming) (EC 4.2.1.3, 4.2.1.4), encoded by MAE_61240 or MetaCyc_GHO8_6173_MONOMER.
- H2O + acetyl-CoA(4-) + oxaloacetate <-> H(+) + CoA + citrate in the intracellular. acetyl-CoA:oxaloacetate C-acetyltransferase (thioester-hydrolysing) (EC 2.3.3.1, 2.3.3.3, 4.1.3.7), encoded by MAE_05230 or MetaCyc_GHO8_524_MONOMER.
- CoA + acetoacetyl-CoA(4-) <-> 2 acetyl-CoA(4-) in the intracellular. Acetyl-CoA:acetyl-CoA C-acetyltransferase (EC 2.3.1.16, 2.3.1.9), encoded by MAE_50060.
- H2O + acetyl-CoA(4-) + glyoxylate <-> H(+) + CoA + (S)-malate in the intracellular. acetyl-CoA:glyoxylate C-acetyltransferase (thioester-hydrolysing, carboxymethyl-forming) (EC 2.3.3.9, 4.1.3.2), no gene assigned.
- H(+) + NADH(2-) + oxaloacetate <-> NAD(+) + (S)-malate in the intracellular. (S)-malate:NAD+ oxidoreductase (EC 1.1.1.299, 1.1.1.37, 1.1.1.38), encoded by MAE_09540.
- glycine + (6S)-5,6,7,8-tetrahydrofolate + NAD(+) <-> NADH(2-) + CO(2) + NH4(+) + (6R)-5,10-methylenetetrahydrofolate in the intracellular. glycine synthase (EC 1.4.4.2, 1.8.1.4, 2.1.2.10), encoded by MAE_32670 or MAE_58940 or MetaCyc_GHO8_5942_MONOMER.
- (6R)-5,10-methylenetetrahydrofolate + H2O + glycine <-> L-serine + (6S)-5,6,7,8-tetrahydrofolate in the intracellular. 5,10-Methylenetetrahydrofolate:glycine hydroxymethyltransferase (EC 2.1.2.1), encoded by MAE_38800 or MAE_58940 or MetaCyc_GHO8_3908_MONOMER.
- L-serine + glyoxylate <-> glycine + 3-hydroxypyruvate in the intracellular. L-Serine:glyoxylate aminotransferase (EC 2.6.1.45), encoded by MAE_38800 or MetaCyc_GHO8_4538_MONOMER.
- 2-oxoglutarate + glycine <-> glyoxylate + L-glutamate in the intracellular. Glycine:2-oxoglutarate aminotransferase (EC 2.6.1.4, 2.6.1.44), no gene assigned.
- H(+) + L-glutamine zwitterion + ADP + phosphate <-> NH4(+) + ATP + L-glutamate in the intracellular. L-Glutamate:ammonia ligase (ADP-forming) (EC 6.3.1.2), encoded by MAE_09050 or MAE_19270 or MAE_37760 or MAE_60410 or MetaCyc_GHO8_907_MONOMER or MetaCyc_GHO8_1932_MONOMER or MetaCyc_GHO8_4987_MONOMER.
- 2 H(+) + 2 reduced ferredoxin + 2-oxoglutarate + L-glutamine zwitterion <-> 2 oxidized ferredoxin + 2 L-glutamate in the intracellular. L-glutamate:ferredoxin oxidoreductase (transaminating) (EC 1.4.7.1), encoded by MAE_07560 or MAE_29110 or MetaCyc_GHO8_2931_MONOMER.
- hydrogen peroxide + glyoxylate <-> glycolate + dioxygen in the intracellular. Glycolate:oxygen 2-oxidoreductase (EC 1.1.3.-, 1.1.3.15), encoded by MAE_44310 or MAE_44320 or MAE_52600.
- H2O + 2-phosphonatoglycolate(3-) <-> glycolate + phosphate in the intracellular. 2-Phosphoglycolate phosphohydrolase (EC 3.1.3.18), encoded by MAE_50490 or MAE_61210 or MetaCyc_GHO8_5088_MONOMER.
- H(+) + NADPH + glyoxylate <-> glycolate + NADP(+) in the intracellular. glycolate:NADP+ oxidoreductase (EC 1.1.1.26, 1.1.1.79), encoded by MAE_44310 or MAE_44320 or MAE_52600.
- H(+) + NADH(2-) + glyoxylate <-> glycolate + NAD(+) in the intracellular. Glycolate:NAD+ oxidoreductase (EC 1.1.1.26, 1.1.1.29, 1.1.1.79), encoded by MAE_44310 or MAE_44320 or MAE_52600.
- AH2 + glyoxylate <-> glycolate + an oxidized electron acceptor in the intracellular. glycolate:acceptor 2-oxidoreductase (EC 1.1.99.14), encoded by MAE_44310 or MAE_44320 or MAE_52600 or MetaCyc_GHO8_4466_MONOMER or MetaCyc_GHO8_5301_MONOMER.
- H(+) + NADH(2-) + 3-hydroxypyruvate <-> D-glycerate + NAD(+) in the intracellular. D-Glycerate:NAD+ 2-oxidoreductase (EC 1.1.1.26, 1.1.1.29, 1.1.1.79, 1.1.1.81), encoded by MetaCyc_GHO8_5110_MONOMER.
- H(+) + 3-phospho-D-glycerate + ADP <-> D-glycerate + ATP in the intracellular. ATP:(R)-glycerate 3-phosphotransferase (EC 2.7.1.31), encoded by MAE_20500.
- H(+) + acetoacetyl-CoA(4-) + NADPH <-> (R)-3-hydroxybutanoyl-CoA(4-) + NADP(+) in the intracellular. (R)-3-Hydroxybutanoyl-CoA:NADP+ oxidoreductase (EC 1.1.1.36), encoded by MAE_50050.
- 2 H(+) + 3-phospho-D-glycerate + 2-phosphonatoglycolate(3-) <-> D-ribulose 1,5-bisphosphate(4-) + dioxygen in the intracellular. D-Ribulose 1,5-bisphosphate oxygenase (EC 4.1.1.-, 4.1.1.39), encoded by MAE_47870 or MAE_47890 or MAE_06360 or MetaCyc_GHO8_4823_MONOMER or MetaCyc_GHO8_4825_MONOMER.
- 2 H2O + dioxygen <-> 2 hydrogen peroxide in the intracellular. hydrogen-peroxide:hydrogen-peroxide oxidoreductase (EC 1.11.1.21, 1.11.1.6), no gene assigned.
- H2O + 10-formyltetrahydrofolate(2-) <-> H(+) + formate + (6S)-5,6,7,8-tetrahydrofolate in the intracellular. 10-Formyltetrahydrofolate amidohydrolase (EC 3.5.1.10), encoded by MAE_53010 or MetaCyc_GHO8_5343_MONOMER.
- H2O + N-formyl-L-aspartate(2-) <-> formate + L-aspartate(1-) in the intracellular. N-Formyl-L-aspartate amidohydrolase (EC 3.5.1.15, 3.5.1.8), encoded by MAE_01890.
- H2O + N-formyl-L-methioninate <-> formate + L-methionine zwitterion in the intracellular. N-Formyl-L-methionine amidohydrolase (EC 3.5.1.31), encoded by MetaCyc_GHO8_2302_MONOMER.

Genes: MAE_61240, MetaCyc_GHO8_6173_MONOMER, MAE_05230, MetaCyc_GHO8_524_MONOMER, MAE_09540, MAE_50060, MAE_09050, MAE_19270, MAE_37760, MAE_60410, MetaCyc_GHO8_907_MONOMER, MetaCyc_GHO8_1932_MONOMER, MetaCyc_GHO8_4987_MONOMER, MAE_20500, MAE_38800, MAE_58940, MetaCyc_GHO8_3908_MONOMER, MAE_01890, MAE_53010, MetaCyc_GHO8_5343_MONOMER, MAE_44310, MAE_44320, MAE_52600, MAE_47870, MAE_47890, MAE_06360, MetaCyc_GHO8_4823_MONOMER, MetaCyc_GHO8_4825_MONOMER, MAE_50490, MAE_61210, MetaCyc_GHO8_5088_MONOMER, MAE_50050, MAE_32670, MetaCyc_GHO8_5942_MONOMER, MAE_07560, MAE_29110, MetaCyc_GHO8_2931_MONOMER, MetaCyc_GHO8_4538_MONOMER, MetaCyc_GHO8_4466_MONOMER, MetaCyc_GHO8_5301_MONOMER, MetaCyc_GHO8_2302_MONOMER, MetaCyc_GHO8_5110_MONOMER

Subsystem: Glyoxylate and dicarboxylate metabolism